EMBL GEMs Desulfovibrio cf magneticus IFRC170: Energy Metabolism
Organism: Desulfovibrio cf magneticus IFRC170
8 reactions and 11 genes.
The model file names no subsystems; reactions are grouped by the subsystem or pathway that their identifiers have in BiGG, VMH, KEGG or MetaCyc, so a group may be only a fragment of its pathway.

1. Formate Dehydrogenase (menaquinone-8) (periplasm) 2 protons, EC 1.2.2.1
   3 H+ [cytosol] + Menaquinone 8 [cytosol] + Formate [periplasm] => Menaquinol 8 [cytosol] + CO2 [periplasm] + 2 H+ [periplasm]
   Genes: WP_024825696.1 and WP_024825697.1 and WP_024826448.1 and WP_024826454.1

2. Quinon:iron(III) oxidoreductase
   2 Fe3+ [extracellular space] + Ubiquinol [cytosol] => 2 Fe2+ [extracellular space] + 2 H+ [extracellular space] + Ubiquinone [cytosol]

3. Flavodoxin : nadp reductase
   2 Flavodoxin reduced + H+ + Nicotinamide adenine dinucleotide - reduced + 2 Nicotinamide adenine dinucleotide phosphate <=> 2 Flavodoxin semi oxidized + Nicotinamide adenine dinucleotide + 2 Nicotinamide adenine dinucleotide phosphate - reduced  (cytosol)

4. NADH dehydrogenase
   3 H+ [cytosol] + Nicotinamide adenine dinucleotide - reduced [cytosol] + Ubiquinone [cytosol] => Nicotinamide adenine dinucleotide [cytosol] + 2 H+ [extracellular space] + Ubiquinol [cytosol]
   Genes: WP_024823933.1 or WP_024823935.1 or WP_024824925.1

5. Ferredoxin NADH linked hydrogenase
   3 H+ + Nicotinamide adenine dinucleotide - reduced + Ferredoxin (reduced form 4:2) => 2 H2 + Nicotinamide adenine dinucleotide + Ferredoxin (oxidized form 4:2)  (cytosol)
   Genes: WP_024823933.1 and WP_024823935.1 and WP_024823936.1

6. Ferredoxin NADPH linked hydrogenase
   2 H2 + Nicotinamide adenine dinucleotide phosphate + Ferredoxin (oxidized form 4:2) <=> 3 H+ + Nicotinamide adenine dinucleotide phosphate - reduced + Ferredoxin (reduced form 4:2)  (cytosol)
   Genes: WP_024823933.1 and WP_024823935.1 and WP_024823936.1

7. Rubredoxin oxidoreductase
   Nicotinamide adenine dinucleotide - reduced + 2 Rubredoxin oxidized => H+ + Nicotinamide adenine dinucleotide + 2 Rubredoxin reduced  (cytosol)
   Genes: WP_024823315.1 and WP_024826833.1

8. Rubredoxin oxygen reductase
   4 H+ + O2 + 4 Rubredoxin reduced => 2 H2O + 4 Rubredoxin oxidized  (cytosol)
   Genes: WP_024823315.1 and WP_024823316.1

Genes: WP_024825696.1, WP_024825697.1, WP_024826448.1, WP_024826454.1, WP_024823933.1, WP_024823935.1, WP_024823936.1, WP_024824925.1, WP_024823315.1, WP_024826833.1, WP_024823316.1